# 2-Oxocarboxylic acid metabolism - Panthera leo (lion)
KEGG pathway plez01210
Organism: Panthera leo (lion) (Eukaryotes > Animals > Mammals > Carnivora)
Projected from a reference pathway through KEGG orthologs, so not all of it need apply to this organism.
Class: Pathway map

2-Oxocarboxylic acids, also called 2-oxo acids and alpha-keto acids, are the most elementary set of metabolites that includes pyruvate (2-oxopropanoate), 2-oxobutanoate, oxaloacetate (2-oxosuccinate) and 2-oxoglutarate. This diagram illustrates the architecture of chain extension and modification reaction modules for 2-oxocarboxylic acids. The chain extension module RM001 is a tricarboxylic pathway where acetyl-CoA derived carbon is used to extend the chain length by one. The chain modification modules RM002 (including RM032) and RM033, together with a reductive amination step (RC00006 or RC00036), generate basic and branched-chain amino acids, respectively. The modification module RM030 is used in the biosynthesis of glucosinolates, a class of plant secondary metabolites, for conversion to oxime followed by addition of thio-glucose moiety. Furthermore, the chain extension from 2-oxoadipate to 2-oxosuberate is followed by coenzyme B biosynthesis in methonogenic archaea.

## Citrate cycle, first carbon oxidation, oxaloacetate => 2-oxoglutarate (module M00010, complete in this genome)
Step 1: Oxaloacetate + Acetyl-CoA => Citrate. Citrate + CoA <=> Acetyl-CoA + H2O + Oxaloacetate (R00351, EC 2.3.3.1). Catalysed by citrate synthase: CS (122224699).
Step 2: Citrate => Isocitrate. Citrate <=> cis-Aconitate + H2O (R01325, EC 4.2.1.3). Catalysed by aconitate hydratase: ACO1 (122205241), ACO2 (122225177). Then: Isocitrate <=> cis-Aconitate + H2O (R01900, EC 4.2.1.3). Catalysed by aconitate hydratase: ACO1, ACO2. Alternatively: Citrate <=> Isocitrate (R01324, EC 4.2.1.3). Catalysed by aconitate hydratase: ACO1, ACO2.
Step 3: Isocitrate => 2-Oxoglutarate. Isocitrate + NADP+ <=> Oxalosuccinate + NADPH + H+ (R01899, EC 1.1.1.42). Catalysed by isocitrate dehydrogenase: IDH2 (122221606), IDH1 (122226563). Then: Oxalosuccinate <=> 2-Oxoglutarate + CO2 (R00268, EC 1.1.1.42). Catalysed by isocitrate dehydrogenase: IDH2, IDH1. Alternatively: Isocitrate + NADP+ <=> 2-Oxoglutarate + CO2 + NADPH + H+ (R00267, EC 1.1.1.42). Catalysed by isocitrate dehydrogenase: IDH2, IDH1. Alternatively: Isocitrate + NAD+ <=> 2-Oxoglutarate + CO2 + NADH + H+ (R00709, EC 1.1.1.41). Catalysed by isocitrate dehydrogenase (NAD+): IDH3G (122200639), IDH3B (122215741), IDH3A (122221493).

## Further reactions
3-Methyl-2-oxobutanoic acid <=> L-Valine. L-Valine + 2-Oxoglutarate <=> 3-Methyl-2-oxobutanoic acid + L-Glutamate (R01214, EC 2.6.1.42). Catalysed by branched-chain amino acid aminotransferase: BCAT2 (122208486), BCAT1 (122224352).
(S)-3-Methyl-2-oxopentanoic acid <=> L-Isoleucine. L-Isoleucine + 2-Oxoglutarate <=> (S)-3-Methyl-2-oxopentanoic acid + L-Glutamate (R02199, EC 2.6.1.42). Catalysed by branched-chain amino acid aminotransferase: BCAT2, BCAT1.
L-Glutamate => N-Acetyl-L-glutamate. Acetyl-CoA + L-Glutamate <=> CoA + N-Acetyl-L-glutamate (R00259, EC 2.3.1.1). Catalysed by N-acetylglutamate synthase: NAGS (122206878).
N-Acetylornithine => L-Ornithine. N-Acetylornithine + H2O <=> Acetate + L-Ornithine (R00669, EC 3.5.1.14). Catalysed by aminoacylase: ACY1 (122214416).
2-Oxoglutarate <=> L-Glutamate. L-Alanine + 2-Oxoglutarate <=> Pyruvate + L-Glutamate (R00258, EC 2.6.1.2). Catalysed by alanine transaminase: GPT2 (122208347), GPT (122210962).
Links 2-Oxoglutarate + L-Phenylalanine and L-Glutamate + Phenylpyruvate. L-Phenylalanine + 2-Oxoglutarate <=> Phenylpyruvate + L-Glutamate (R00694, EC 2.6.1.1). Catalysed by aspartate aminotransferase, cytoplasmic: GOT1 (122202246), GOT1L1 (122217623); aspartate aminotransferase, mitochondrial: GOT2 (122208427).
Links 2-Oxoglutarate + L-Tyrosine and L-Glutamate + 3-(4-Hydroxyphenyl)pyruvate. L-Tyrosine + 2-Oxoglutarate <=> 3-(4-Hydroxyphenyl)pyruvate + L-Glutamate (R00734, EC 2.6.1.1). Catalysed by aspartate aminotransferase, cytoplasmic: GOT1, GOT1L1; aspartate aminotransferase, mitochondrial: GOT2.
2-Oxoglutarate => Succinyl-CoA. 2-Oxoglutarate + CoA + NAD+ <=> Succinyl-CoA + CO2 + NADH + H+ (R08549, EC 1.2.1.105). Catalysed by 2-oxoglutarate dehydrogenase E1 component: OGDHL (122202540), OGDH (122205138); dihydrolipoyl dehydrogenase: DLD (122206182); 2-oxoglutarate dehydrogenase E2 component (dihydrolipoamide succinyltransferase): DLST (122222940).
2-Oxoadipate => Glutaryl-CoA. 2-Oxoadipate + CoA + NAD+ <=> Glutaryl-CoA + CO2 + NADH + H+ (R01933, EC 1.2.1.-). Catalysed by dihydrolipoyl dehydrogenase: DLD; 2-oxoglutarate dehydrogenase E2 component (dihydrolipoamide succinyltransferase): DLST; 2-oxoadipate dehydrogenase E1 component: DHTKD1 (122223860).
2-Oxoadipate <=> L-2-Aminoadipate. L-2-Aminoadipate + 2-Oxoglutarate <=> 2-Oxoadipate + L-Glutamate (R01939, EC 2.6.1.39). Catalysed by kynurenine/2-aminoadipate aminotransferase: AADAT (122217708).
Pyruvate => Acetyl-CoA. Pyruvate + CoA + NAD+ <=> Acetyl-CoA + CO2 + NADH + H+ (R00209, EC 1.2.1.104). Catalysed by pyruvate dehydrogenase E1 component subunit alpha: PDHA2 (122217071); pyruvate dehydrogenase E1 component subunit beta: PDHB (122214502); dihydrolipoyl dehydrogenase: DLD; pyruvate dehydrogenase E2 component (dihydrolipoyllysine-residue acetyltransferase): DLAT (122199186).
3-Methyl-2-oxobutanoic acid => 2-Methylpropanoyl-CoA. 3-Methyl-2-oxobutanoic acid + CoA + NAD+ <=> 2-Methylpropanoyl-CoA + CO2 + NADH + H+ (R01210, EC 1.2.1.25). Catalysed by 2-oxoisovalerate dehydrogenase E1 component subunit alpha: BCKDHA (122207603); 2-oxoisovalerate dehydrogenase E1 component subunit beta: BCKDHB (122220123); dihydrolipoyl dehydrogenase: DLD; 2-oxoisovalerate dehydrogenase E2 component (dihydrolipoyl transacylase): DBT (122228138).
2-Oxobutanoate <=> (S)-2-Aminobutanoate. (S)-2-Aminobutanoate + 2-Oxoglutarate <=> 2-Oxobutanoate + L-Glutamate (R10991, EC 2.6.1.42). Catalysed by branched-chain amino acid aminotransferase: BCAT2, BCAT1.
2-Oxobutanoate <=> (S)-2-Aminobutanoate. L-Alanine + 2-Oxobutanoate <=> Pyruvate + (S)-2-Aminobutanoate (R10992, EC 2.6.1.44). Catalysed by alanine-glyoxylate transaminase / (R)-3-amino-2-methylpropionate-pyruvate transaminase: AGXT2 (122198498).
(S)-3-Methyl-2-oxopentanoic acid => (S)-2-Methylbutanoyl-CoA. (S)-3-Methyl-2-oxopentanoic acid + CoA + NAD+ <=> (S)-2-Methylbutanoyl-CoA + CO2 + NADH + H+ (R03171, EC 1.2.1.25). Catalysed by 2-oxoisovalerate dehydrogenase E1 component subunit alpha: BCKDHA; 2-oxoisovalerate dehydrogenase E1 component subunit beta: BCKDHB; dihydrolipoyl dehydrogenase: DLD; 2-oxoisovalerate dehydrogenase E2 component (dihydrolipoyl transacylase): DBT.
Oxaloacetate <=> L-Aspartate. L-Aspartate + 2-Oxoglutarate <=> Oxaloacetate + L-Glutamate (R00355, EC 2.6.1.1). Catalysed by aspartate aminotransferase, cytoplasmic: GOT1, GOT1L1; aspartate aminotransferase, mitochondrial: GOT2.
4-Methyl-2-oxopentanoate <=> L-Leucine. L-Leucine + 2-Oxoglutarate <=> 4-Methyl-2-oxopentanoate + L-Glutamate (R01090, EC 2.6.1.42). Catalysed by branched-chain amino acid aminotransferase: BCAT2, BCAT1.
4-Methyl-2-oxopentanoate => 3-Methylbutanoyl-CoA. 4-Methyl-2-oxopentanoate + CoA + NAD+ <=> 3-Methylbutanoyl-CoA + CO2 + NADH + H+ (R01651, EC 1.2.1.25). Catalysed by 2-oxoisovalerate dehydrogenase E1 component subunit alpha: BCKDHA; 2-oxoisovalerate dehydrogenase E1 component subunit beta: BCKDHB; dihydrolipoyl dehydrogenase: DLD; 2-oxoisovalerate dehydrogenase E2 component (dihydrolipoyl transacylase): DBT.
L-Alanine <=> Pyruvate. L-Alanine + Glyoxylate <=> Pyruvate + Glycine (R00369, EC 2.6.1.44). Catalysed by alanine-glyoxylate transaminase / (R)-3-amino-2-methylpropionate-pyruvate transaminase: AGXT2; alanine-glyoxylate transaminase / serine-glyoxylate transaminase / serine-pyruvate transaminase: AGXT (122228491).
Links 2-Oxo-5-methylthiopentanoic acid and Homomethionine. 2-Oxo-5-methylthiopentanoic acid + L-Amino acid <=> Homomethionine + 2-Oxo acid (R08622, EC 2.6.1.-). Catalysed by branched-chain amino acid aminotransferase: BCAT2, BCAT1.
Links 2-Oxo-6-methylthiohexanoic acid and Dihomomethionine. 2-Oxo-6-methylthiohexanoic acid + L-Amino acid <=> Dihomomethionine + 2-Oxo acid (R08626, EC 2.6.1.-). Catalysed by branched-chain amino acid aminotransferase: BCAT2, BCAT1.

## Modules complete in this genome
Lysine degradation, lysine => saccharopine => acetoacetyl-CoA (M00032)
Citrate cycle, first carbon oxidation, oxaloacetate => 2-oxoglutarate (M00010)
Citrate cycle, second carbon oxidation, 2-oxoglutarate => oxaloacetate (M00011)
Pyruvate oxidation, pyruvate => acetyl-CoA (M00307)
